# Cardiolipin Biosynthesis CL(i-15:0/17:0/i-18:0/i-21:0) (SMP0317820, PW323487)

Organism: Mus musculus
Category: Metabolite Pathway / Metabolic
Propagated by homology from PW239503

## Description
Cardiolipin (CL) is an important component of the inner mitochondrial membrane where it constitutes about 20% of the total lipid composition. It is essential for the optimal function of numerous enzymes that are involved in mitochondrial energy metabolism (Wikipedia). Cardiolipin biosynthesis occurs mainly in the mitochondria, but there also exists an alternative synthesis route for CDP-diacylglycerol that takes place in the endoplasmic reticulum. This second route may supplement this pathway. All membrane-localized enzymes are coloured dark green in the image. First, dihydroxyacetone phosphate (or glycerone phosphate) from glycolysis is used by the cytosolic enzyme glycerol-3-phosphate dehydrogenase [NAD(+)] to synthesize sn-glycerol 3-phosphate. Second, the mitochondrial outer membrane enzyme glycerol-3-phosphate acyltransferase esterifies an acyl-group to the sn-1 position of sn-glycerol 3-phosphate to form 1-acyl-sn-glycerol 3-phosphate (lysophosphatidic acid or LPA). Third, the enzyme 1-acyl-sn-glycerol-3-phosphate acyltransferase converts LPA into phosphatidic acid (PA or 1,2-diacyl-sn-glycerol 3-phosphate) by esterifying an acyl-group to the sn-2 position of the glycerol backbone. PA is then transferred to the inner mitochondrial membrane to continue cardiolipin synthesis. Fourth, magnesium-dependent phosphatidate cytidylyltransferase catalyzes the conversion of PA into CDP-diacylglycerol. Fifth, CDP-diacylglycerol--glycerol-3-phosphate 3-phosphatidyltransferase synthesizes phosphatidylglycerophosphate (PGP). Sixth, phosphatidylglycerophosphatase and protein-tyrosine phosphatase dephosphorylates PGP to form phosphatidylglycerol (PG). Last, cardiolipin synthase catalyzes the synthesis of cardiolipin by transferring a phosphatidyl group from a second CDP-diacylglycerol to PG. It requires a divalent metal cation cofactor.

## Proteins
Glycerol-3-phosphate dehydrogenase [NAD(+)], cytoplasmic (Gpd1, P13707); Glycerol-3-phosphate dehydrogenase [NAD(+)], cytoplasmic (Gpd1, Q5DTS5); 1-Acyl-sn-glycerol-3-phosphate acyltransferase epsilon (Agpat5, Q9D1E8); 1-acyl-sn-glycerol-3-phosphate acyltransferase epsilon (Agpat5, Q8CGN6); Phosphatidate cytidylyltransferase 2 (Cds2, Q99L43); Phosphatidate cytidylyltransferase 2 (Cds2, Q6NSU1); CDP-diacylglycerol--glycerol-3-phosphate 3-phosphatidyltransferase, mitochondrial (Pgs1, Q8BHF7); CDP-diacylglycerol--glycerol-3-phosphate 3-phosphatidyltransferase, mitochondrial (Pgs1, Q8R4R7); Phosphatidylglycerophosphatase and protein-tyrosine phosphatase 1 (Ptpmt1, Q66GT5); Phosphatidylglycerophosphatase and protein-tyrosine phosphatase 1 (Ptpmt1, Q9D622); Glycerol-3-phosphate acyltransferase; Cardiolipin synthase

## Genes in the diagram
Gpam, Crls1

## Metabolites
CDP-DG(i-18:0/i-21:0); Coenzyme A; Cytidine monophosphate; Cytidine triphosphate; Dihydroxyacetone phosphate; Glycerol 3-phosphate; Heptadecanoyl-CoA; Hydrogen Ion; Isopentadecanoyl-CoA; LysoPA(i-15:0/0:0); NAD; NADH; PG(16:0/16:0); Phosphate; Pyrophosphate; Water

## Reactions among these elements
1. Dihydroxyacetone phosphate + NADH => Glycerol 3-phosphate + NAD; catalysed by Glycerol-3-phosphate dehydrogenase [NAD(+)], cytoplasmic (Gpd1)
2. Isopentadecanoyl-CoA + Glycerol 3-phosphate => Coenzyme A + LysoPA(i-15:0/0:0); catalysed by Glycerol-3-phosphate acyltransferase

## References
PMID 3027100, PMID 3755721, PMID 3015943, PMID 1721057, PMID 16682971, PMID 16141072